# Cardiolipin Biosynthesis CL(i-13:0/a-13:0/i-21:0/a-17:0)[rac] (SMP0409095)

Organism: Mus musculus
Category: Metabolite Pathway / Metabolic

## Description
Cardiolipin (CL) is an important component of the inner mitochondrial membrane where it constitutes about 20% of the total lipid composition. It is essential for the optimal function of numerous enzymes that are involved in mitochondrial energy metabolism (Wikipedia). Cardiolipin biosynthesis occurs mainly in the mitochondria, but there also exists an alternative synthesis route for CDP-diacylglycerol that takes place in the endoplasmic reticulum. This second route may supplement this pathway. All membrane-localized enzymes are coloured dark green in the image. First, dihydroxyacetone phosphate (or glycerone phosphate) from glycolysis is used by the cytosolic enzyme glycerol-3-phosphate dehydrogenase [NAD(+)] to synthesize sn-glycerol 3-phosphate. Second, the mitochondrial outer membrane enzyme glycerol-3-phosphate acyltransferase esterifies an acyl-group to the sn-1 position of sn-glycerol 3-phosphate to form 1-acyl-sn-glycerol 3-phosphate (lysophosphatidic acid or LPA). Third, the enzyme 1-acyl-sn-glycerol-3-phosphate acyltransferase converts LPA into phosphatidic acid (PA or 1,2-diacyl-sn-glycerol 3-phosphate) by esterifying an acyl-group to the sn-2 position of the glycerol backbone. PA is then transferred to the inner mitochondrial membrane to continue cardiolipin synthesis. Fourth, magnesium-dependent phosphatidate cytidylyltransferase catalyzes the conversion of PA into CDP-diacylglycerol. Fifth, CDP-diacylglycerol--glycerol-3-phosphate 3-phosphatidyltransferase synthesizes phosphatidylglycerophosphate (PGP). Sixth, phosphatidylglycerophosphatase and protein-tyrosine phosphatase dephosphorylates PGP to form phosphatidylglycerol (PG). Last, cardiolipin synthase catalyzes the synthesis of cardiolipin by transferring a phosphatidyl group from a second CDP-diacylglycerol to PG. It requires a divalent metal cation cofactor.

## Proteins
Glycerol-3-phosphate dehydrogenase [NAD(+)], cytoplasmic (Gpd1, P13707); Glycerol-3-phosphate dehydrogenase [NAD(+)], cytoplasmic (Gpd1, Q5DTS5); 1-Acyl-sn-glycerol-3-phosphate acyltransferase epsilon (Agpat5, Q9D1E8); 1-acyl-sn-glycerol-3-phosphate acyltransferase epsilon (Agpat5, Q8CGN6); Phosphatidate cytidylyltransferase 2 (Cds2, Q99L43); Phosphatidate cytidylyltransferase 2 (Cds2, Q6NSU1); CDP-diacylglycerol--glycerol-3-phosphate 3-phosphatidyltransferase, mitochondrial (Pgs1, Q8BHF7); CDP-diacylglycerol--glycerol-3-phosphate 3-phosphatidyltransferase, mitochondrial (Pgs1, Q8R4R7); Phosphatidylglycerophosphatase and protein-tyrosine phosphatase 1 (Ptpmt1, Q66GT5); Phosphatidylglycerophosphatase and protein-tyrosine phosphatase 1 (Ptpmt1, Q9D622); Glycerol-3-phosphate acyltransferase; Cardiolipin synthase

## Genes in the diagram
Gpam, Crls1

## Metabolites
Anteisotridecanoyl-CoA; CDP-DG(i-13:0/a-13:0); CDP-DG(i-21:0/a-17:0); Coenzyme A; Cytidine monophosphate; Cytidine triphosphate; Dihydroxyacetone phosphate; Glycerol 3-phosphate; Hydrogen Ion; Isotridecanoyl-CoA; LysoPA(i-13:0/0:0); NAD; NADH; PA(i-13:0/a-13:0); PG(16:0/16:0); PGP(i-13:0/a-13:0); Phosphate; Pyrophosphate; Water

## Reactions among these elements
1. Dihydroxyacetone phosphate + NADH => Glycerol 3-phosphate + NAD; catalysed by Glycerol-3-phosphate dehydrogenase [NAD(+)], cytoplasmic (Gpd1)
2. Isotridecanoyl-CoA + Glycerol 3-phosphate => Coenzyme A + LysoPA(i-13:0/0:0); catalysed by Glycerol-3-phosphate acyltransferase
3. LysoPA(i-13:0/0:0) + Anteisotridecanoyl-CoA => PA(i-13:0/a-13:0) + Coenzyme A; catalysed by 1-Acyl-sn-glycerol-3-phosphate acyltransferase epsilon
4. Cytidine triphosphate + PA(i-13:0/a-13:0) => Pyrophosphate + CDP-DG(i-13:0/a-13:0); catalysed by Phosphatidate cytidylyltransferase 2
5. CDP-DG(i-13:0/a-13:0) + Glycerol 3-phosphate => PGP(i-13:0/a-13:0) + Cytidine monophosphate; catalysed by CDP-diacylglycerol--glycerol-3-phosphate 3-phosphatidyltransferase, mitochondrial

## References
PMID 3027100, PMID 3755721, PMID 3015943, PMID 1721057, PMID 16682971, PMID 16141072